A KEGG organism pathway
Organism: Edwardsiella piscicida C07-087 (Prokaryotes > Bacteria > Enterobacteria > Edwardsiella)
Projected from a reference pathway through KEGG orthologs, so not all of it need apply to this organism.

## Reaction sequence 1
Step 1: L-Aspartate => 4-Phospho-L-aspartate. ATP + L-Aspartate <=> ADP + 4-Phospho-L-aspartate (R00480, EC 2.7.2.4). Catalysed by aspartate kinase: ETAC_00850; bifunctional aspartokinase / homoserine dehydrogenase 1: thrA (ETAC_02735); bifunctional aspartokinase / homoserine dehydrogenase 2: metL (ETAC_16265).
Step 2: 4-Phospho-L-aspartate => L-Aspartate 4-semialdehyde. L-Aspartate 4-semialdehyde + Orthophosphate + NADP+ <=> 4-Phospho-L-aspartate + NADPH + H+ (R02291, EC 1.2.1.11). Catalysed by aspartate-semialdehyde dehydrogenase: ETAC_15965.
Step 3: L-Aspartate 4-semialdehyde => (2S,4S)-4-Hydroxy-2,3,4,5-tetrahydrodipicolinate. L-Aspartate 4-semialdehyde + Pyruvate <=> (2S,4S)-4-Hydroxy-2,3,4,5-tetrahydrodipicolinate + H2O (R10147, EC 4.3.3.7). Catalysed by 4-hydroxy-tetrahydrodipicolinate synthase: ETAC_05235.
Step 4: (2S,4S)-4-Hydroxy-2,3,4,5-tetrahydrodipicolinate => 2,3,4,5-Tetrahydrodipicolinate. 2,3,4,5-Tetrahydrodipicolinate + NAD+ + H2O <=> (2S,4S)-4-Hydroxy-2,3,4,5-tetrahydrodipicolinate + NADH + H+ (R04198, EC 1.17.1.8). Catalysed by 4-hydroxy-tetrahydrodipicolinate reductase: ETAC_02860. Alternatively: 2,3,4,5-Tetrahydrodipicolinate + NADP+ + H2O <=> (2S,4S)-4-Hydroxy-2,3,4,5-tetrahydrodipicolinate + NADPH + H+ (R04199, EC 1.17.1.8). Catalysed by 4-hydroxy-tetrahydrodipicolinate reductase: ETAC_02860.
Step 5: 2,3,4,5-Tetrahydrodipicolinate => N-Succinyl-2-L-amino-6-oxoheptanedioate. Succinyl-CoA + 2,3,4,5-Tetrahydrodipicolinate + H2O <=> CoA + N-Succinyl-2-L-amino-6-oxoheptanedioate (R04365, EC 2.3.1.117). Catalysed by 2,3,4,5-tetrahydropyridine-2,6-dicarboxylate N-succinyltransferase: dapD (ETAC_03545).
Step 6: N-Succinyl-2-L-amino-6-oxoheptanedioate <=> N-Succinyl-LL-2,6-diaminoheptanedioate. N-Succinyl-LL-2,6-diaminoheptanedioate + 2-Oxoglutarate <=> N-Succinyl-2-L-amino-6-oxoheptanedioate + L-Glutamate (R04475, EC 2.6.1.17). Catalysed by acetylornithine/N-succinyldiaminopimelate aminotransferase: argD (ETAC_15490).
Step 7: N-Succinyl-LL-2,6-diaminoheptanedioate => LL-2,6-Diaminoheptanedioate. N-Succinyl-LL-2,6-diaminoheptanedioate + H2O <=> Succinate + LL-2,6-Diaminoheptanedioate (R02734, EC 3.5.1.18). Catalysed by succinyl-diaminopimelate desuccinylase: ETAC_05285.
Step 8: LL-2,6-Diaminoheptanedioate <=> meso-2,6-Diaminoheptanedioate (R02735, EC 5.1.1.7). Catalysed by diaminopimelate epimerase: dapF (ETAC_00460).
Step 9: meso-2,6-Diaminoheptanedioate => L-Lysine. meso-2,6-Diaminoheptanedioate <=> L-Lysine + CO2 (R00451, EC 4.1.1.20). Catalysed by diaminopimelate decarboxylase: ETAC_14025.

## Further reactions
  meso-2,6-Diaminoheptanedioate => UDP-N-acetylmuramoyl-L-alanyl-gamma-D-glutamyl-meso-2,6-diaminopimelate. ATP + UDP-N-acetylmuramoyl-L-alanyl-D-glutamate + meso-2,6-Diaminoheptanedioate <=> ADP + Orthophosphate + UDP-N-acetylmuramoyl-L-alanyl-gamma-D-glutamyl-meso-2,6-diaminopimelate (R02788, EC 6.3.2.13). Catalysed by UDP-N-acetylmuramoyl-L-alanyl-D-glutamate--2,6-diaminopimelate ligase: murE (ETAC_03060).
  UDP-N-acetylmuramoyl-L-alanyl-gamma-D-glutamyl-meso-2,6-diaminopimelate => UDP-N-acetylmuramoyl-L-alanyl-D-glutamyl-6-carboxy-L-lysyl-D-alanyl-D-alanine. ATP + UDP-N-acetylmuramoyl-L-alanyl-gamma-D-glutamyl-meso-2,6-diaminopimelate + D-Alanyl-D-alanine <=> ADP + Orthophosphate + UDP-N-acetylmuramoyl-L-alanyl-D-glutamyl-6-carboxy-L-lysyl-D-alanyl-D-alanine (R04617, EC 6.3.2.10). Catalysed by UDP-N-acetylmuramoyl-tripeptide--D-alanyl-D-alanine ligase: murF (ETAC_03065).
  L-Homoserine <=> L-Aspartate 4-semialdehyde. L-Homoserine + NAD+ <=> L-Aspartate 4-semialdehyde + NADH + H+ (R01773, EC 1.1.1.3). Catalysed by bifunctional aspartokinase / homoserine dehydrogenase 1: thrA; bifunctional aspartokinase / homoserine dehydrogenase 2: metL.
  L-Homoserine <=> L-Aspartate 4-semialdehyde. L-Homoserine + NADP+ <=> L-Aspartate 4-semialdehyde + NADPH + H+ (R01775, EC 1.1.1.3). Catalysed by bifunctional aspartokinase / homoserine dehydrogenase 1: thrA; bifunctional aspartokinase / homoserine dehydrogenase 2: metL.

## Other genes on the map
  ETAC_09010: Vibrioferrin decarboxylase protein PvsE [K28705; EC 4.1.1.-]

Name of this pathway: Lysine biosynthesis - Edwardsiella piscicida C07-087
KEGG pathway etc00300
Class: Metabolism > Amino acid metabolism

## Modules complete in this genome
  Lysine biosynthesis, succinyl-DAP pathway, aspartate => lysine (M00016)
